De Novo Triacylglycerol Biosynthesis TG(i-21:0/15:0/14:0) (SMP0040827, PW041731)

Organism: Homo sapiens
Category: Metabolite Pathway / Metabolic

Summary:
A triglyceride (TG, triacylglycerol, TAG, or triacylglyceride) is an ester derived from glycerol and three fatty acids. Triglycerides are the main constituents of body fat in humans and other animals, as well as vegetable fat. They are also present in the blood to enable the bidirectional transference of adipose fat and blood glucose from the liver, and are a major component of human skin oils. (Wikipedia) De novo biosynthesis of triglycerides is also known as the phosphatidic acid pathway, and it is mainly associated with the liver and adipose tissue. All membrane-localized enzymes are coloured dark green in the image. First, dihydroxyacetone phosphate (or glycerone phosphate) from glycolysis is used by the cytosolic enzyme glycerol-3-phosphate dehydrogenase [NAD(+)] to synthesize sn-glycerol 3-phosphate. Second, the mitochondrial outer membrane enzyme glycerol-3-phosphate acyltransferase esterifies an acyl-group to the sn-1 position of sn-glycerol 3-phosphate to form 1-acyl-sn-glycerol 3-phosphate (lysophosphatidic acid or LPA). The next three steps are localized to the endoplasmic reticulum membrane. The enzyme 1-acyl-sn-glycerol-3-phosphate acyltransferase converts LPA into phosphatidic acid (1,2-diacyl-sn-glycerol 3-phosphate) by esterifying an acyl-group to the sn-2 position of the glycerol backbone. Next, magnesium-dependent phosphatidate phosphatase catalyzes the conversion of phosphatidic acid into diacylglycerol. Last, the enzyme diacylglycerol O-acyltransferase synthesizes triacylglycerol from diacylglycerol and a fatty acyl-CoA.

Reactions and transport:
1. NADH + Dihydroxyacetone phosphate + Hydrogen Ion => NAD + Glycerol 3-phosphate; enzyme: Glycerol-3-phosphate dehydrogenase [NAD(+)], cytoplasmic (GPD1)
2. Isoheneicosanoyl-CoA + Glycerol 3-phosphate => Coenzyme A + LPA(i-21:0/0:0); enzyme: Glycerol-3-phosphate acyltransferase 1, mitochondrial (GPAM)
3. LPA(i-21:0/0:0) + Pentadecanoyl-CoA => Coenzyme A + PA(i-21:0/15:0); enzyme: 1-acyl-sn-glycerol-3-phosphate acyltransferase alpha (AGPAT1)
4. Water + PA(i-21:0/15:0) => DG(i-21:0/15:0/0:0) + Phosphate; enzyme: Phosphatidate phosphatase LPIN1 (LPIN1)
5. DG(i-21:0/15:0/0:0) + Tetradecanoyl-CoA => Coenzyme A + TG(i-21:0/15:0/14:0); enzyme: Diacylglycerol O-acyltransferase 1 (DGAT1)

Linked pathways:
Glycolysis via Dihydroxyacetone phosphate

Proteins:
Glycerol-3-phosphate acyltransferase 1, mitochondrial (GPAM, Q9HCL2); Glycerol-3-phosphate dehydrogenase [NAD(+)], cytoplasmic (GPD1, P21695); 1-acyl-sn-glycerol-3-phosphate acyltransferase alpha (AGPAT1, Q99943); Diacylglycerol O-acyltransferase 1 (DGAT1, O75907); Phosphatidate phosphatase LPIN1 (LPIN1, Q14693)

Metabolites:
Coenzyme A; DG(i-21:0/15:0/0:0); Dihydroxyacetone phosphate; Glycerol 3-phosphate; Hydrogen Ion; Isoheneicosanoyl-CoA; LPA(i-21:0/0:0); NAD; NADH; PA(i-21:0/15:0); Pentadecanoyl-CoA; Phosphate; TG(i-21:0/15:0/14:0); Tetradecanoyl-CoA; Water

References:
PMID 18238778, PMID 21873652, PMID 16214399, PMID 8944226, PMID 24549054, PMID 7772607, PMID 14702039, PMID 17974005